# Folate transport and metabolism - Campylobacter lari CCUG 22395
KEGG pathway clq04981
Organism: Campylobacter lari CCUG 22395 (Prokaryotes > Bacteria > Campylobacterota > Campylobacter)
Genes are placed on KEGG's reference pathway by orthology. The organism may not use every step.
Class: Organismal Systems > Digestive system

[Genes]
- UPTC4110_1200: 5,10-methenyltetrahydrofolate synthetase [K01934; EC 6.3.3.2]
- glyA (UPTC4110_0492): serine hydroxymethyltransferase [K00600; EC 2.1.2.1]

[Compounds on the reference map, across all species]
S-Adenosyl-L-methionine; S-Adenosyl-L-homocysteine; L-Methionine; H+; Tetrahydrofolate; Choline; 5,10-Methylenetetrahydrofolate; L-Homocysteine; Phosphatidylcholine; dTMP; dUMP; Dihydrofolate; 5-Methyltetrahydrofolate; 5,10-Methenyltetrahydrofolate; Folate; Betaine; N,N-Dimethylglycine; Methotrexate; Acetylcholine; Folinic acid

[Related pathways]
- Pyrimidine metabolism; One carbon pool by folate
